Glycolysis / Gluconeogenesis - Methylobacterium sp. NI91
KEGG pathway meni00010
Organism: Methylobacterium sp. NI91 (Prokaryotes > Bacteria > Alphaproteobacteria > Methylobacterium)
Genes are placed on KEGG's reference pathway by orthology. The organism may not use every step.
Class: Metabolism > Carbohydrate metabolism

Glycolysis is the process of converting glucose into pyruvate and generating small amounts of ATP (energy) and NADH (reducing power). It is a central pathway that produces important precursor metabolites: six-carbon compounds of glucose-6P and fructose-6P and three-carbon compounds of glycerone-P, glyceraldehyde-3P, glycerate-3P, phosphoenolpyruvate, and pyruvate. Acetyl-CoA, another important precursor metabolite, is produced by oxidative decarboxylation of pyruvate. When the enzyme genes of this pathway are examined in completely sequenced genomes, the reaction steps of three-carbon compounds from glycerone-P to pyruvate form a conserved core module, which is found in almost all organisms and which sometimes contains operon structures in bacterial genomes. Gluconeogenesis is a synthesis pathway of glucose from noncarbohydrate precursors. It is essentially a reversal of glycolysis with minor variations of alternative paths.

Gluconeogenesis, oxaloacetate => fructose-6P (module M00003, complete in this genome)
(1) Oxaloacetate => Phosphoenolpyruvate. ATP + Oxaloacetate <=> ADP + Phosphoenolpyruvate + CO2 (R00341, EC 4.1.1.49). Catalysed by phosphoenolpyruvate carboxykinase (ATP): GU700_07400.
(2) Phosphoenolpyruvate <=> 2-Phospho-D-glycerate. 2-Phospho-D-glycerate <=> Phosphoenolpyruvate + H2O (R00658, EC 4.2.1.11). Catalysed by enolase 1/2/3: GU700_12730.
(3) 2-Phospho-D-glycerate <=> 3-Phospho-D-glycerate (R01518, EC 5.4.2.11). Catalysed by 2,3-bisphosphoglycerate-dependent phosphoglycerate mutase: GU700_05610, GU700_11290.
(4) 3-Phospho-D-glycerate <=> 3-Phospho-D-glyceroyl phosphate. ATP + 3-Phospho-D-glycerate <=> ADP + 3-Phospho-D-glyceroyl phosphate (R01512, EC 2.7.2.3). Catalysed by phosphoglycerate kinase: pgk (GU700_10750).
(5) 3-Phospho-D-glyceroyl phosphate <=> D-Glyceraldehyde 3-phosphate. D-Glyceraldehyde 3-phosphate + Orthophosphate + NAD+ <=> 3-Phospho-D-glyceroyl phosphate + NADH + H+ (R01061, EC 1.2.1.12). Catalysed by glyceraldehyde 3-phosphate dehydrogenase (phosphorylating): gap (GU700_10740).
(6) D-Glyceraldehyde 3-phosphate <=> Glycerone phosphate (R01015, EC 5.3.1.1). Catalysed by triosephosphate isomerase (TIM): GU700_23420.
(7) Glycerone phosphate + D-Glyceraldehyde 3-phosphate <=> D-Fructose 1,6-bisphosphate. D-Fructose 1,6-bisphosphate <=> Glycerone phosphate + D-Glyceraldehyde 3-phosphate (R01068, EC 4.1.2.13). Catalysed by fructose-bisphosphate aldolase, class II: GU700_10755.
(8) D-Fructose 1,6-bisphosphate => D-Fructose 6-phosphate. D-Fructose 1,6-bisphosphate + H2O <=> D-Fructose 6-phosphate + Orthophosphate (R00762, EC 3.1.3.11). Catalysed by fructose-1,6-bisphosphatase I: GU700_04215; fructose-1,6-bisphosphatase II / sedoheptulose-1,7-bisphosphatase: glpX (GU700_08720).

Pyruvate oxidation, pyruvate => acetyl-CoA (module M00307, complete in this genome)
(1) Pyruvate + Thiamin diphosphate => 2-(alpha-Hydroxyethyl)thiamine diphosphate. Pyruvate + Thiamin diphosphate <=> 2-(alpha-Hydroxyethyl)thiamine diphosphate + CO2 (R00014, EC 1.2.4.1). Catalysed by pyruvate dehydrogenase E1 component subunit alpha: pdhA (GU700_12740); pyruvate dehydrogenase E1 component subunit beta: GU700_12745.
(2) 2-(alpha-Hydroxyethyl)thiamine diphosphate + Enzyme N6-(lipoyl)lysine <=> [Dihydrolipoyllysine-residue acetyltransferase] S-acetyldihydrolipoyllysine + Thiamin diphosphate (R03270, EC 1.2.4.1). Catalysed by pyruvate dehydrogenase E1 component subunit alpha: pdhA; pyruvate dehydrogenase E1 component subunit beta: GU700_12745.
(3) [Dihydrolipoyllysine-residue acetyltransferase] S-acetyldihydrolipoyllysine <=> Acetyl-CoA + Enzyme N6-(dihydrolipoyl)lysine. Acetyl-CoA + Enzyme N6-(dihydrolipoyl)lysine <=> CoA + [Dihydrolipoyllysine-residue acetyltransferase] S-acetyldihydrolipoyllysine (R02569, EC 2.3.1.12). Catalysed by pyruvate dehydrogenase E2 component (dihydrolipoyllysine-residue acetyltransferase): GU700_12755.
Alternative to steps 1-3: Pyruvate => Acetyl-CoA. Pyruvate + CoA + NAD+ <=> Acetyl-CoA + CO2 + NADH + H+ (R00209, EC 1.2.1.104). Catalysed by pyruvate dehydrogenase E1 component subunit alpha: pdhA; pyruvate dehydrogenase E1 component subunit beta: GU700_12745; dihydrolipoyl dehydrogenase: GU700_07350, lpdA (GU700_12760), GU700_20125; pyruvate dehydrogenase E2 component (dihydrolipoyllysine-residue acetyltransferase): GU700_12755.
(4) Enzyme N6-(dihydrolipoyl)lysine <=> Enzyme N6-(lipoyl)lysine. Enzyme N6-(dihydrolipoyl)lysine + NAD+ <=> Enzyme N6-(lipoyl)lysine + NADH + H+ (R07618, EC 1.8.1.4). Catalysed by dihydrolipoyl dehydrogenase: GU700_07350, lpdA, GU700_20125.

Glycolysis (Embden-Meyerhof pathway), glucose => pyruvate (module M00001, partly present)
(1) alpha-D-Glucose => alpha-D-Glucose 6-phosphate. ATP + alpha-D-Glucose <=> ADP + alpha-D-Glucose 6-phosphate (R01786, EC 2.7.1.2). Catalysed by glucokinase: GU700_22020.
(2) alpha-D-Glucose 6-phosphate <=> D-Fructose 6-phosphate (R13199, EC 5.3.1.9). Catalysed by transaldolase / glucose-6-phosphate isomerase: GU700_22555.
(3) D-Fructose 6-phosphate => D-Fructose 1,6-bisphosphate. Reaction R00756 or R05805. No gene is listed for this step.
(4) D-Fructose 1,6-bisphosphate <=> Glycerone phosphate + D-Glyceraldehyde 3-phosphate. Reaction R01068 (GU700_10755), as in step 7 of module M00003.
(5) Glycerone phosphate <=> D-Glyceraldehyde 3-phosphate. Reaction R01015 (GU700_23420), as in step 6 of module M00003.
(6) D-Glyceraldehyde 3-phosphate <=> 3-Phospho-D-glyceroyl phosphate. Reaction R01061 (gap), as in step 5 of module M00003.
(7) 3-Phospho-D-glyceroyl phosphate <=> 3-Phospho-D-glycerate. Reaction R01512 (pgk), as in step 4 of module M00003.
(8) 3-Phospho-D-glycerate <=> 2-Phospho-D-glycerate. Reaction R01518 (GU700_05610, GU700_11290), as in step 3 of module M00003.
(9) 2-Phospho-D-glycerate <=> Phosphoenolpyruvate. Reaction R00658 (GU700_12730), as in step 2 of module M00003.
(10) Phosphoenolpyruvate => Pyruvate. ATP + Pyruvate <=> ADP + Phosphoenolpyruvate (R00200, EC 2.7.1.40). Catalysed by pyruvate kinase: pyk (GU700_12515).

Further reactions
alpha-D-Glucose <=> beta-D-Glucose (R01602, EC 5.1.3.3). Catalysed by aldose 1-epimerase: GU700_13145.
beta-D-Glucose => beta-D-Glucose 6-phosphate. ATP + beta-D-Glucose <=> ADP + beta-D-Glucose 6-phosphate (R01600, EC 2.7.1.2). Catalysed by glucokinase: GU700_22020.
alpha-D-Glucose 6-phosphate <=> beta-D-Glucose 6-phosphate (R02739, EC 5.3.1.9). Catalysed by transaldolase / glucose-6-phosphate isomerase: GU700_22555.
alpha-D-Glucose 6-phosphate <=> beta-D-Fructose 6-phosphate (R02740, EC 5.3.1.9). Catalysed by transaldolase / glucose-6-phosphate isomerase: GU700_22555.
Pyruvate <=> Phosphoenolpyruvate. ATP + Pyruvate + Orthophosphate <=> AMP + Phosphoenolpyruvate + Diphosphate (R00206, EC 2.7.9.1). Catalysed by pyruvate, orthophosphate dikinase: GU700_13235.
Acetate => Acetyl-CoA. ATP + Acetate + CoA <=> AMP + Diphosphate + Acetyl-CoA (R00235, EC 6.2.1.1). Catalysed by acetyl-CoA synthetase: acs (GU700_11580), GU700_22205.
Acetaldehyde <=> Acetate. Acetaldehyde + NADP+ + H2O <=> Acetate + NADPH + H+ (R00711, EC 1.2.1.-). Catalysed by aldehyde dehydrogenase: GU700_15815.
Ethanol <=> Acetaldehyde. Ethanol + NAD+ <=> Acetaldehyde + NADH + H+ (R00754, EC 1.1.1.1). Catalysed by alcohol dehydrogenase: GU700_22835.
D-Glucose 1-phosphate <=> alpha-D-Glucose 6-phosphate (R00959, EC 5.4.2.2). Catalysed by phosphoglucomutase: GU700_13215; phosphomannomutase / phosphoglucomutase: GU700_20340.
Ethanol <=> Acetaldehyde. Ethanol + 2 Ferricytochrome cL <=> Acetaldehyde + 2 Ferrocytochrome cL + 2 H+ (R09127, EC 1.1.2.7). Catalysed by methanol dehydrogenase (cytochrome c) subunit 1: GU700_20465; methanol dehydrogenase (cytochrome c) subunit 2: GU700_20450.

Compounds on the reference map, across all species
Pyruvate; Acetyl-CoA; D-Glucose; Acetate; Oxaloacetate; Thiamin diphosphate; Phosphoenolpyruvate; Acetaldehyde; D-Fructose 6-phosphate; D-Glucose 1-phosphate; Glycerone phosphate; D-Glyceraldehyde 3-phosphate; (S)-Lactate; 3-Phospho-D-glycerate; beta-D-Glucose; 3-Phospho-D-glyceroyl phosphate; alpha-D-Glucose; D-Fructose 1,6-bisphosphate; Ethanol; 2-Phospho-D-glycerate; alpha-D-Glucose 6-phosphate; 2,3-Bisphospho-D-glycerate; beta-D-Glucose 6-phosphate; Salicin; 2-(alpha-Hydroxyethyl)thiamine diphosphate; Arbutin; Arbutin 6-phosphate; Salicin 6-phosphate; Enzyme N6-(lipoyl)lysine; Enzyme N6-(dihydrolipoyl)lysine; [Dihydrolipoyllysine-residue acetyltransferase] S-acetyldihydrolipoyllysine

Modules complete in this genome
Glycolysis, core module involving three-carbon compounds (M00002)
Gluconeogenesis, oxaloacetate => fructose-6P (M00003)
Pyruvate oxidation, pyruvate => acetyl-CoA (M00307)

Related pathways
Citrate cycle (TCA cycle); Pentose phosphate pathway; Starch and sucrose metabolism; Pyruvate metabolism; Propanoate metabolism; Carbon fixation by Calvin cycle
